Pathway: Pyruvate metabolism - Paenibacillus sp. YPG26
KEGG pathway payg00620
Organism: Paenibacillus sp. YPG26 (Prokaryotes > Bacteria > Bacilli > Paenibacillus)
Projected from a reference pathway through KEGG orthologs, so not all of it need apply to this organism.
Only part of this genome's gene assignments is listed here.
Class: Metabolism > Carbohydrate metabolism

## CAM (Crassulacean acid metabolism), dark (module M00168, complete in this genome)
(1) Phosphoenolpyruvate + CO2 => Oxaloacetate. Orthophosphate + Oxaloacetate <=> H2O + Phosphoenolpyruvate + CO2 (R00345, EC 4.1.1.31). Catalysed by phosphoenolpyruvate carboxylase: ppc (LDO05_15800).
(2) Oxaloacetate <=> (S)-Malate. (S)-Malate + NAD+ <=> Oxaloacetate + NADH + H+ (R00342, EC 1.1.1.37). Catalysed by malate dehydrogenase: mdh (LDO05_13740).

## Further reactions
  Pyruvate <=> Acetyl-CoA. 2 Reduced ferredoxin + Acetyl-CoA + CO2 + 2 H+ <=> 2 Oxidized ferredoxin + Pyruvate + CoA (R01196, EC 1.2.7.11). Catalysed by 2-oxoglutarate/2-oxoacid ferredoxin oxidoreductase subunit alpha: LDO05_11795.
  Pyruvate + Thiamin diphosphate => 2-(alpha-Hydroxyethyl)thiamine diphosphate. Pyruvate + Thiamin diphosphate <=> 2-(alpha-Hydroxyethyl)thiamine diphosphate + CO2 (R00014, EC 1.2.4.1). Catalysed by pyruvate dehydrogenase E1 component subunit alpha: pdhA (LDO05_09295).
  2-(alpha-Hydroxyethyl)thiamine diphosphate + Enzyme N6-(lipoyl)lysine <=> [Dihydrolipoyllysine-residue acetyltransferase] S-acetyldihydrolipoyllysine + Thiamin diphosphate (R03270, EC 1.2.4.1). Catalysed by pyruvate dehydrogenase E1 component subunit alpha: pdhA.
  [Dihydrolipoyllysine-residue acetyltransferase] S-acetyldihydrolipoyllysine <=> Acetyl-CoA + Enzyme N6-(dihydrolipoyl)lysine. Acetyl-CoA + Enzyme N6-(dihydrolipoyl)lysine <=> CoA + [Dihydrolipoyllysine-residue acetyltransferase] S-acetyldihydrolipoyllysine (R02569, EC 2.3.1.12). Catalysed by pyruvate dehydrogenase E2 component (dihydrolipoyllysine-residue acetyltransferase): LDO05_09305.
  Enzyme N6-(dihydrolipoyl)lysine <=> Enzyme N6-(lipoyl)lysine. Enzyme N6-(dihydrolipoyl)lysine + NAD+ <=> Enzyme N6-(lipoyl)lysine + NADH + H+ (R07618, EC 1.8.1.4). Catalysed by dihydrolipoyl dehydrogenase: lpdA (LDO05_08090), lpdA (LDO05_09310).
  Phosphoenolpyruvate => Pyruvate. ATP + Pyruvate <=> ADP + Phosphoenolpyruvate (R00200, EC 2.7.1.40). Catalysed by pyruvate kinase: pyk (LDO05_13770).
  Acetyl-CoA + Formate <=> Pyruvate. Acetyl-CoA + Formate <=> CoA + Pyruvate (R00212, EC 2.3.1.54). Catalysed by formate C-acetyltransferase: pflB (LDO05_07830).
  Acetate <=> Acetyl adenylate. ATP + Acetate <=> Diphosphate + Acetyl adenylate (R00316, EC 6.2.1.1). Catalysed by acetyl-CoA synthetase: acsA (LDO05_07415).
  Acetyl adenylate <=> Acetyl-CoA. Acetyl adenylate + CoA <=> AMP + Acetyl-CoA (R00236, EC 6.2.1.1). Catalysed by acetyl-CoA synthetase: acsA.
  Acetyl-CoA => Malonyl-CoA. ATP + Acetyl-CoA + HCO3- <=> ADP + Orthophosphate + Malonyl-CoA (R00742, EC 6.4.1.2). Catalysed by acetyl-CoA carboxylase, biotin carboxylase subunit: accC (LDO05_07980); acetyl-CoA carboxylase carboxyl transferase subunit beta: accD (LDO05_13780); acetyl-CoA carboxylase biotin carboxyl carrier protein: accB (LDO05_07975).
  Acetyl-CoA => alpha-Isopropylmalate. alpha-Isopropylmalate + CoA <=> Acetyl-CoA + 3-Methyl-2-oxobutanoic acid + H2O (R01213, EC 2.3.3.13). Catalysed by 2-isopropylmalate synthase: leuA (LDO05_18110).
  Phosphoenolpyruvate => Pyruvate. Nucleoside triphosphate + Pyruvate <=> NDP + Phosphoenolpyruvate (R02320, EC 2.7.1.40). Catalysed by pyruvate kinase: pyk.
  (S)-Malate <=> Fumarate. (S)-Malate <=> Fumarate + H2O (R01082, EC 4.2.1.2). Catalysed by fumarate hydratase, class II: fumC (LDO05_12620).
  Acetaldehyde <=> Acetyl-CoA. Acetaldehyde + CoA + NAD+ <=> Acetyl-CoA + NADH + H+ (R00228, EC 1.2.1.10). Catalysed by acetaldehyde dehydrogenase / alcohol dehydrogenase: adhE (LDO05_07825).
  Ethanol <=> Acetaldehyde. Ethanol + NAD+ <=> Acetaldehyde + NADH + H+ (R00754, EC 1.1.1.1). Catalysed by S-(hydroxymethyl)glutathione dehydrogenase / alcohol dehydrogenase: LDO05_09705; acetaldehyde dehydrogenase / alcohol dehydrogenase: adhE.
  (R)-S-Lactoylglutathione <=> Methylglyoxal. (R)-S-Lactoylglutathione <=> Glutathione + Methylglyoxal (R02530, EC 4.4.1.5). Catalysed by lactoylglutathione lyase: LDO05_00600.

## Modules complete in this genome
  CAM (Crassulacean acid metabolism), dark (M00168)
